One subsystem of 1624.699 (emmamglass/ProbioticsAndWomensHealth), a genome-scale metabolic model of Ligilactobacillus salivarius: 13 reactions and 8 genes.
The model file names no subsystems; reactions are grouped by the subsystem or pathway that their identifiers have in BiGG, VMH, KEGG or MetaCyc, so a group may be only a fragment of its pathway.
The model names genes by KEGG entries, such as lis:LIL_20263. These are probably homologs, not this organism's own genes.

1. (R)-Methylmalonyl-Coa Coa-Carbonylmutase, EC 5.4.99.2
   L-methylmalonyl-CoA ⇌ Succinyl-CoA  (cytosol)
   Genes: lis:LIL_20263

2. 3-Hydroxy-2-methylpropanoate:NAD+ oxidoreductase, EC 1.1.1.31, 1.1.1.35
   (2R)-3-hydroxy-2-methylpropanoate + NAD ⇌ (2S)-2-methyl-3-oxopropanoate + NADH + H+  (cytosol)
   Genes: lsi:HN6_00007

3. Methylmalonyl-Coa Epimerase, EC 5.1.99.1
   L-methylmalonyl-CoA ⇌ D-methylmalonyl-CoA  (cytosol)
   Genes: gln:F1C58_02055 or dto:TOL2_C04730

4. (S)-3-Hydroxyisobutyryl-CoA hydro-lyase, EC 4.2.1.17
   Methacrylyl-CoA + H2O ⇌ (S)-3-Hydroxyisobutyryl-CoA  (cytosol)
   Genes: dex:HWD60_13890

5. Enoyl-Coa Hydratase, 3-Hydroxyisovaleryl-Coa Forming, EC 4.2.1.17
   Dimethylacryloyl-CoA + H2O ⇌ 3-Hydroxyisovaleryl-CoA  (cytosol)
   Genes: dex:HWD60_13890

6. Unsaturated Acyl-Coa Hydratase, EC 4.2.1.17
   2-methyl-3-hydroxy-butyryl-CoA ⇌ Tiglyl-CoA + H2O  (cytosol)
   Genes: dex:HWD60_13890

7. Valine Transaminase, EC 2.6.1.42, 2.6.1.6
   2-Oxoglutarate + L-Valine ⇌ L-Glutamate + 3-Methyl-2-oxobutanoate  (cytosol)
   Genes: lsl:LSL_0063

8. Isoleucine Transaminase, EC 2.6.1.42
   L-Isoleucine + 2-Oxoglutarate ⇌ L-Glutamate + 3MOP  (cytosol)
   Genes: lsl:LSL_0063

9. BRANCHED-CHAINAMINOTRANSFERLEU-RXN, EC 2.6.1.42, 2.6.1.6, 2.6.1.67
   L-Leucine + 2-Oxoglutarate ⇌ L-Glutamate + 4MOP  (cytosol)
   Genes: lsl:LSL_0063

10. 3-methyl-2-oxobutanoate dehydrogenase, 4-Methyl-2-oxopentanoate transforming, EC 1.2.4.4
   4MOP + TPP + H+ ⇌ 3-Methyl-1-hydroxybutyl-TPP + CO2  (cytosol)
   Genes: sta:STHERM_c19760 or app:CAP2UW1_1243

11. 3-methyl-2-oxobutanoate dehydrogenase, 3-Methyl-2-oxopentanoate transforming, EC 1.2.4.4
   3MOP + TPP + H+ ⇌ 2-Methyl-1-hydroxybutyl-TPP + CO2  (cytosol)
   Genes: sta:STHERM_c19760 or app:CAP2UW1_1243

12. 3-methyl-2-oxobutanoate dehydrogenase, EC 1.2.4.4
   TPP + H+ + 3-Methyl-2-oxobutanoate ⇌ CO2 + 2-Methyl-1-hydroxypropyl-TPP  (cytosol)
   Genes: sta:STHERM_c19760 or app:CAP2UW1_1243

13. 3-methyl-2-oxobutanoate dehydrogenase, 2-Methyl-1-hydroxypropyl-ThPP transforming, EC 1.2.4.4
   2-Methyl-1-hydroxypropyl-TPP + Lipoamide ⇌ TPP + S-(2-Methylpropionyl)-dihydrolipoamide  (cytosol)
   Genes: sta:STHERM_c19760 or app:CAP2UW1_1243

Subsystem: Valine, leucine and isoleucine degradation